Fructose and mannose metabolism in Xanthomonas oryzae pv. oryzae (strain KACC10331 / KXO85)
Subsystem of Path2Models BMID000000141611, a genome-scale metabolic model of Xanthomonas oryzae pv. oryzae (strain KACC10331 / KXO85). It holds 16 reactions and 14 genes.
The model assigns no subsystems; reactions are grouped by the KEGG pathway of their KEGG reaction, so a group may be only a fragment of its pathway. Arrows are two-way because the pipeline did not curate directions.

reaction | equation | compartment | EC | gene rule | PMID
MNXR2184_i: D-fructose-1,6-bisphosphate D-glyceraldehyde-3-phosphate-lyase (glycerone-phosphate-forming) | D-fructofuranose 1,6-bisphosphate(4-) <=> D-glyceraldehyde 3-phosphate + glycerone phosphate | intracellular | 4.1.2.13 | XOO3412 | -
MNXR5115_i: D-glyceraldehyde-3-phosphate aldose-ketose-isomerase | glycerone phosphate <=> D-glyceraldehyde 3-phosphate | intracellular | 5.3.1.1 | XOO3238 | -
MNXR2185_i: D-Fructose 1-phosphate D-glyceraldehyde-3-phosphate-lyase | D-glyceraldehyde + glycerone phosphate <=> D-fructofuranose 1-phosphate(2-) | intracellular | 4.1.2.13 | XOO3412 | -
MNXR59461_i: Protein-N(pai)-phosphohistidine:sugar N(pai)-phosphotransferase | 2 H(+) + Protein histidine + D-fructofuranose 1-phosphate(2-) <=> beta-D-fructofuranose + Protein N(pi)-phospho-L-histidine | intracellular | 2.7.1.69 | XOO2810 or XOO2812 | -
MNXR59201_i: alpha-D-Glucose aldose-ketose-isomerase | alpha-D-glucose <=> beta-D-fructofuranose | intracellular | 5.3.1.5 | XOO2910 or XOO4417 | -
MNXR35952_i: ATP:D-fructose 6-phosphotransferase | H(+) + ADP + beta-D-fructofuranose 6-phosphate(2-) <=> beta-D-fructofuranose + ATP | intracellular | 2.7.1.1, 2.7.1.4 | XOO2071 | -
MNXR20480_i: ATP:D-fructose 1-phosphotransferase | H(+) + ADP + D-fructofuranose 1-phosphate(2-) <=> beta-D-fructofuranose + ATP | intracellular | 2.7.1.3 | XOO2810 or XOO2812 | -
MNXR2301_i: ATP:D-fructose-1-phosphate 6-phosphotransferase | H(+) + D-fructofuranose 1,6-bisphosphate(4-) + ADP <=> ATP + D-fructofuranose 1-phosphate(2-) | intracellular | 2.7.1.56 | XOO2811 | -
MNXR39694_i: ATP:D-fructose-6-phosphate 1-phosphotransferase | H(+) + D-fructofuranose 1,6-bisphosphate(4-) + ADP <=> ATP + beta-D-fructofuranose 6-phosphate(2-) | intracellular | 2.7.1.11 | XOO0962 or XOO0015 | -
MNXR39683_i: D-Fructose-1,6-bisphosphate 1-phosphohydrolase | H2O + D-fructofuranose 1,6-bisphosphate(4-) <=> beta-D-fructofuranose 6-phosphate(2-) + phosphate | intracellular | 3.1.3.11 | XOO0015 or XOO0962 | -
MNXR35641_i: D-mannose-6-phosphate aldose-ketose-isomerase | beta-D-fructofuranose 6-phosphate(2-) <=> D-mannopyranose 6-phosphate(2-) | intracellular | 5.3.1.8 | XOO0796 | -
MNXR4351_i: D-mannose 6-phosphate 1,6-phosphomutase | alpha-D-mannose 1-phosphate(2-) <=> D-mannopyranose 6-phosphate(2-) | intracellular | 5.4.2.8 | XOO0498 or XOO0797 | -
MNXR39690_i: diphosphate:D-fructose-6-phosphate 1-phosphotransferase | H(+) + D-fructofuranose 1,6-bisphosphate(4-) + phosphate <=> diphosphate(3-) + beta-D-fructofuranose 6-phosphate(2-) | intracellular | 2.7.1.90 | XOO0015 or XOO0962 | -
MNXR3412_i: GTP:alpha-D-mannose-1-phosphate guanylyltransferase | H(+) + GTP + alpha-D-mannose 1-phosphate(2-) <=> diphosphate(3-) + GDP-alpha-D-mannose | intracellular | 2.7.7.13 | XOO0796 | -
MNXR55693_i: GDP:D-mannose-1-phosphate guanylyltransferase | H(+) + GDP-alpha-D-mannose + phosphate <=> H(+) + GDP(2-) + alpha-D-mannose 1-phosphate(2-) | intracellular | 2.7.7.22 | XOO0796 | -
MNXR59462_i: R03234 | H(+) + NADPH + L-sorbose 1-phosphate <=> D-glucitol 6-phosphate + NADP(+) | intracellular | 1.1.1.- | XOO4345 | -